NT5040 (franciscozorrilla/melanie_screen_GEMs): Arginine and proline metabolism
Organism: an organism or community that the file does not name
29 reactions and 17 genes.
The model file names no subsystems; reactions are grouped by the subsystem or pathway that their identifiers have in BiGG, VMH, KEGG or MetaCyc, so a group may be only a fragment of its pathway.

reaction | equation | compartment | EC | gene rule | PMID
ACODA: Acetylornithine deacetylase | N2-Acetyl-L-ornithine + H2O => Acetate + Ornithine | cytosol | 3.5.1.16 | - | -
OCBT: Ornithine carbamoyltransferase | Carbamoyl phosphate + Ornithine <=> L-Citrulline + H+ + Phosphate | cytosol | 2.1.3.3 | NZ_DS499516_1_28 | -
ARGSS: Argininosuccinate synthase | L-Aspartate + ATP + L-Citrulline => AMP + N(omega)-(L-Arginino)succinate + H+ + Diphosphate | cytosol | 6.3.4.5 | NZ_DS499516_1_21 | -
ARGSL: Argininosuccinate lyase | N(omega)-(L-Arginino)succinate <=> L-Arginine + Fumarate | cytosol | 4.3.2.1 | NZ_DS499516_1_22 | -
ARGDC: Arginine decarboxylase | L-Arginine + H+ => Agmatine + CO2 | cytosol | 4.1.1.19 | NZ_DS499531_1_5 | -
AGMT: Agmatinase | Agmatine + H2O => Putrescine + Urea | cytosol | 3.5.3.11 | - | -
PTRCTA: Putrescine Transaminase | 2-Oxoglutarate + Putrescine => 4-Aminobutanal + L-Glutamate | cytosol | 2.6.1.82 | NZ_DS499546_1_14 | -
ABUTD: Aminobutyraldehyde dehydrogenase | 4-Aminobutanal + H2O + NAD+ => 4-Aminobutanoate + 2 H+ + NADH | cytosol | 1.2.1.3 | - | -
ABTA: 4-aminobutyrate transaminase | 4-Aminobutanoate + 2-Oxoglutarate => L-Glutamate + Succinic semialdehyde | cytosol | 2.6.1.19 | NZ_DS499546_1_14 | -
ACGS: N-acetylglutamate synthase | Acetyl-CoA + L-Glutamate => N-Acetyl-L-glutamate + CoA + H+ | cytosol | 2.3.1.1 | NZ_DS499516_1_25 | -
ACGK: Acetylglutamate kinase | N-Acetyl-L-glutamate + ATP => N-Acetyl-L-glutamyl 5-phosphate + ADP | cytosol | 2.7.2.8 | NZ_DS499516_1_26 | -
AGPR: N-acetyl-g-glutamyl-phosphate reductase | N-Acetyl-L-glutamate 5-semialdehyde + NADP+ + Phosphate <=> N-Acetyl-L-glutamyl 5-phosphate + H+ + NADPH | cytosol | 1.2.1.38 | NZ_DS499516_1_24 | -
ACOTA: Acetylornithine transaminase | N2-Acetyl-L-ornithine + 2-Oxoglutarate <=> N-Acetyl-L-glutamate 5-semialdehyde + L-Glutamate | cytosol | 2.6.1.11 | NZ_DS499516_1_27 | -
NACODA: N-acetylornithine deacetylase | N-Acetyl-L-glutamate 5-semialdehyde + H2O => Acetate + L-Glutamate 5-semialdehyde | cytosol | - | - | -
G5SADs: L-glutamate 5-semialdehyde dehydratase (spontaneous) | L-Glutamate 5-semialdehyde => 1-Pyrroline-5-carboxylate + H+ + H2O | cytosol | - | none (spontaneous) | -
P5CR: Pyrroline-5-carboxylate reductase | 1-Pyrroline-5-carboxylate + 2 H+ + NADPH => NADP+ + L-Proline | cytosol | 1.5.1.2 | NZ_DS499544_1_59 | -
P5CRx: Pyrroline-5-carboxylate reductase(nadh) | 1-Pyrroline-5-carboxylate + 2 H+ + NADH => NAD+ + L-Proline | cytosol | 1.5.99.8 | NZ_DS499544_1_59 | -
GLU5K: Glutamate 5-kinase | ATP + L-Glutamate => ADP + L-Glutamate 5-phosphate | cytosol | 2.7.2.11 | NZ_DS499545_1_65 | -
G5SD: Glutamate-5-semialdehyde dehydrogenase | L-Glutamate 5-phosphate + H+ + NADPH => L-Glutamate 5-semialdehyde + NADP+ + Phosphate | cytosol | 1.2.1.41 | NZ_DS499545_1_66 | -
UNK3: 2-keto-4-methylthiobutyrate transamination | L-Glutamate + 2-keto-4-methylthiobutyrate => 2-Oxoglutarate + L-Methionine | cytosol | 2.6.1.5, 2.6.1.57 | - | -
SPMS: Spermidine synthase | S-Adenosylmethioninamine + Putrescine => 5-Methylthioadenosine + H+ + Spermidine | cytosol | 2.5.1.16 | NZ_DS499531_1_4 | -
MTAN: Methylthioadenosine nucleosidase | 5-Methylthioadenosine + H2O => 5-Methylthio-D-ribose + Adenine | cytosol | 3.2.2.9 | - | -
MTAP: 5  methylthioadenosine phosphorylase | 5-Methylthioadenosine + Phosphate => Adenine + 5-Methylthio-5-deoxy-D-ribose 1-phosphate | cytosol | 2.4.2.28 | - | -
MTRI: 5-methylthioribose-1-phosphate isomerase | 5-Methylthio-5-deoxy-D-ribose 1-phosphate <=> 5-Methylthio-5-deoxy-D-ribulose 1-phosphate | cytosol | 5.3.1.23 | - | -
MDRPD: 5-Methylthio-5-deoxy-D-ribulose 1-phosphate dehydratase | 5-Methylthio-5-deoxy-D-ribulose 1-phosphate => H2O + 2,3-diketo-5-methylthio-1-phosphopentane | cytosol | 4.2.1.109 | - | -
DKMPPD3: 2,3-diketo-5-methylthio-1-phosphopentane degradation reaction | 3 H2O + 2 NAD+ + 2,3-diketo-5-methylthio-1-phosphopentane => Formate + 4 H+ + 2 NADH + Phosphate + 2-keto-4-methylthiobutyrate | cytosol | - | - | -
ORNDC: Ornithine Decarboxylase | H+ + Ornithine => CO2 + Putrescine | cytosol | 4.1.1.17 | NZ_DS499531_1_5 | -
ADMDC: Adenosylmethionine decarboxylase | S-Adenosyl-L-methionine + H+ => S-Adenosylmethioninamine + CO2 | cytosol | 4.1.1.50 | NZ_DS499531_1_7 | -
CBPS: Carbamoyl-phosphate synthase (glutamine-hydrolysing) | 2 ATP + L-Glutamine + H2O + Bicarbonate => 2 ADP + Carbamoyl phosphate + L-Glutamate + 2 H+ + Phosphate | cytosol | 6.3.5.5 | NZ_DS499532_1_13 or (NZ_DS499516_1_10 and NZ_DS499532_1_13) or (NZ_DS499532_1_13 and NZ_DS499532_1_14) | -